One subsystem of AGORA 1.03 Escherichia coli O157:H7 str. Sakai, a genome-scale metabolic model of Escherichia coli O157:H7 str. Sakai: 27 reactions and 25 genes.

1. Deoxyribokinase, EC 2.7.1.15
   ATP + 2-deoxy-D-ribose -> 2-deoxy-D-ribose 5-phosphate(2-) + ADP + H+  (cytosol)
   Genes: 386585.9.peg.4900

2. 2-Deoxy-D-ribose-5-phosphate acetaldehyde-lyase
   2-deoxy-D-ribose 5-phosphate(2-) <-> acetaldehyde + Glyceraldehyde 3-phosphate  (cytosol)
   Genes: 386585.9.peg.5586

3. Transaldolase, EC 2.2.1.2
   Glyceraldehyde 3-phosphate + Sedoheptulose 7-phosphate <-> D-Erythrose 4-phosphate + D-Fructose 6-phosphate  (cytosol)
   Genes: 386585.9.peg.1018 or 386585.9.peg.105 or 386585.9.peg.3473 or 386585.9.peg.5099

4. Sedoheptulose 1,7-bisphosphate D-glyceraldehyde-3-phosphate-lyase, EC 4.1.2, 4.1.2.13
   Sedoheptulose 1,7-bisphosphate <-> Dihydroxyacetone phosphate + D-Erythrose 4-phosphate  (cytosol)
   Genes: 386585.9.peg.3032 or 386585.9.peg.3962

5. Transketolase, EC 2.2.1.1
   D-Erythrose 4-phosphate + D-xylulose 5-phosphate(2-) <-> D-Fructose 6-phosphate + Glyceraldehyde 3-phosphate  (cytosol)
   Genes: 386585.9.peg.3474 or 386585.9.peg.3977

6. Transketolase, EC 2.2.1.1
   alpha-D-Ribose 5-phosphate + D-xylulose 5-phosphate(2-) <-> Glyceraldehyde 3-phosphate + Sedoheptulose 7-phosphate  (cytosol)
   Genes: 386585.9.peg.3474 or 386585.9.peg.3977

7. ATPSedoheptulose 7-phosphate 1-phosphotransferase, EC 2.7.1, 2.7.1.11
   ATP + Sedoheptulose 7-phosphate -> ADP + H+ + Sedoheptulose 1,7-bisphosphate  (cytosol)
   Genes: 386585.9.peg.5062

8. 2-Deoxy-D-Ribose 1-Phosphate 1, 5-Phosphomutase Ec:5.4.2.7
   2-Deoxy-D-ribose 1-phosphate <-> 2-deoxy-D-ribose 5-phosphate(2-)  (cytosol)
   Genes: 386585.9.peg.5589

9. beta-D-Glucose-6-phosphateNADP+ 1-oxoreductase, EC 1.1.1.363, 1.1.1.49
   beta-D-glucose 6-phosphate + NADP+ <-> 6-phospho-D-glucono-1,5-lactone + H+ + NADPH  (cytosol)
   Genes: 386585.9.peg.2685

10. 6-Phosphogluconolactonase, EC 3.1.1.31
   6-phospho-D-glucono-1,5-lactone + H2O -> 6-Phospho-D-gluconate + H+  (cytosol)
   Genes: 386585.9.peg.915

11. 6-phosphogluconate dehydratase, EC 4.2.1.12
   6-Phospho-D-gluconate -> 2-Dehydro-3-deoxy-D-gluconate 6-phosphate + H2O  (cytosol)
   Genes: 386585.9.peg.2684

12. 2-dehydro-3-deoxy-phosphogluconate aldolase, EC 4.1.2.14, 4.1.2.55
   2-Dehydro-3-deoxy-D-gluconate 6-phosphate -> Glyceraldehyde 3-phosphate + pyruvate  (cytosol)

13. Phosphogluconate Dehydrogenase, EC 1.1.1.351, 1.1.1.44
   6-Phospho-D-gluconate + NADP+ -> CO2 + NADPH + D-ribulose 5-phosphate(2-)  (cytosol)
   Genes: 386585.9.peg.2965

14. Ribulose 5-Phosphate 3-Epimerase, EC 5.1.3.1
   D-ribulose 5-phosphate(2-) <-> D-xylulose 5-phosphate(2-)  (cytosol)
   Genes: 386585.9.peg.4414

15. Ribose-5-Phosphate Isomerase, EC 5.3.1.6
   alpha-D-Ribose 5-phosphate <-> D-ribulose 5-phosphate(2-)  (cytosol)
   Genes: 386585.9.peg.3950

16. glucose 6-phosphate dehydrogenase
   D-Glucose 6-phosphate + NADP+ -> 6-phospho-D-glucono-1,5-lactone + H+ + NADPH  (cytosol)
   Genes: 386585.9.peg.2685

17. Glucose dehydrogenase (ubiquinone-8 as acceptor)
   D-glucose [extracellular space] + H2O [extracellular space] + Ubiquinone-8 [cytosol] -> D-gluconate [extracellular space] + H+ [extracellular space] + Ubiquinol-8 [cytosol]
   Genes: 386585.9.peg.1033 or 386585.9.peg.227

18. D-gluconate:NAPD oxidoreductase
   D-gluconate + NADP+ <-> 2-Dehydro-D-gluconate + H+ + NADPH  (cytosol)
   Genes: 386585.9.peg.4645

19. gluconokinase, EC 2.7.1.12
   ATP + D-gluconate -> 6-Phospho-D-gluconate + ADP + H+  (cytosol)
   Genes: 386585.9.peg.4477

20. beta-D-Glucose:quinone 1-oxoreductase (menaquinone)
   beta D-glucose + Menaquinone 8 <-> Gluconolactone + Menaquinol 8  (cytosol)
   Genes: 386585.9.peg.227

21. beta-D-Glucose:quinone 1-oxoreductase (ubiquinone)
   beta D-glucose + Ubiquinone-8 <-> Gluconolactone + Ubiquinol-8  (cytosol)
   Genes: 386585.9.peg.227

22. Phosphopentomutase, EC 5.4.2, 5.4.2.2, 5.4.2.7
   alpha-D-Ribose 1-phosphate <-> alpha-D-Ribose 5-phosphate  (cytosol)
   Genes: 386585.9.peg.5589

23. Phosphoribosylpyrophosphate Synthetase, EC 2.7.6.1
   ATP + alpha-D-Ribose 5-phosphate <-> AMP + H+ + 5-Phospho-alpha-D-ribose 1-diphosphate  (cytosol)
   Genes: 386585.9.peg.1810

24. Ribokinase, EC 2.7.1.15
   ATP + D-ribose -> ADP + H+ + alpha-D-Ribose 5-phosphate  (cytosol)
   Genes: 386585.9.peg.4900

25. D-Ribulokinase
   ATP + D-ribulose -> ADP + H+ + D-ribulose 5-phosphate(2-)  (cytosol)
   Genes: 386585.9.peg.167

26. L-ribulokinase (L-ribulose), EC 2.7.1.16
   ATP + L-Ribulose -> ADP + H+ + L-Ribulose 5-phosphate  (cytosol)
   Genes: 386585.9.peg.167

27. Xylulokinase, EC 2.7.1.17
   ATP + D-xylulose -> ADP + H+ + D-xylulose 5-phosphate(2-)  (cytosol)
   Genes: 386585.9.peg.4656

Subsystem: Pentose phosphate pathway